One subsystem of Mada85 (Talon-Jost/SynCom), a genome-scale metabolic model of an organism or community that the file does not name: 24 reactions and 6 genes.

- 2-Oxoglutarate + L-Tryptophan ⇌ L-Glutamate + Indolepyruvate in the cytosol. L-Tryptophan:2-oxoglutarate aminotransferase (EC 2.6.1.1, 2.6.1.57, 2.6.1.27), encoded by gnl_DSMZ_unitig_0_quiver_consensus_539449_538238.
- 2-Oxoglutarate + L-Phenylalanine ⇌ L-Glutamate + Phenylpyruvate in the cytosol. L-Phenylalanine:2-oxoglutarate aminotransferase (EC 2.6.1.1, 2.6.1.57, 2.6.1.27), encoded by gnl_DSMZ_unitig_0_quiver_consensus_539449_538238.
- 2-Oxoglutarate + 5-Hydroxy-L-tryptophan ⇌ L-Glutamate + 5-Hydroxyindolepyruvate in the cytosol. 5-Hydroxy-L-tryptophan:2-oxoglutarate aminotransferase (EC 2.6.1.1, 2.6.1.57, 2.6.1.27), encoded by gnl_DSMZ_unitig_0_quiver_consensus_539449_538238.
- Pyruvate + L-Phenylalanine ⇌ L-Alanine + Phenylpyruvate in the cytosol. L-phenylalanine:pyruvate aminotransferase (EC 2.6.1.58), no gene assigned.
- Pyruvate + L-Tyrosine ⇌ L-Alanine + p-hydroxyphenylpyruvate in the cytosol. L-tyrosine:pyruvate aminotransferase (EC 2.6.1.58), no gene assigned.
- H+ + Phenylpyruvate → CO2 + alpha-Tolualdehyde in the cytosol. phenylpyruvate carboxy-lyase (phenylacetaldehyde-forming) (EC 4.1.1.43), encoded by gnl_DSMZ_unitig_0_quiver_consensus_2909720_2908761.
- NAD + 2-phenylethanol ⇌ H+ + NADH + alpha-Tolualdehyde in the cytosol. Phenylethylalcohol:NAD+ oxidoreductase (EC 1.1.1.1), encoded by gnl_DSMZ_unitig_0_quiver_consensus_2972140_2971001.
- H+ + Indolepyruvate → CO2 + Indoleacetaldehyde in the cytosol. 3-(indol-3-yl)pyruvate carboxy-lyase [(2-indol-3-yl)acetaldehyde-forming] (EC 4.1.1.43), encoded by gnl_DSMZ_unitig_0_quiver_consensus_2909720_2908761.
- NAD + Ethanol ⇌ H+ + NADH + Acetaldehyde in the cytosol. Ethanol:NAD+ oxidoreductase (EC 1.1.1.1), encoded by gnl_DSMZ_unitig_0_quiver_consensus_2972140_2971001.
- NAD + Glycerol ⇌ H+ + NADH + D-Glyceraldehyde in the cytosol. Glycerol:NAD+ oxidoreductase (EC 1.1.1.21, 1.1.1.139), encoded by gnl_DSMZ_unitig_0_quiver_consensus_2972140_2971001 or gnl_DSMZ_unitig_0_quiver_consensus_3103275_3102448 or gnl_DSMZ_unitig_0_quiver_consensus_3231170_3232030.
- NAD + Retinol ⇌ H+ + NADH + Retinal in the cytosol. Retinol:NAD+ oxidoreductase (EC 1.1.1.1), encoded by gnl_DSMZ_unitig_0_quiver_consensus_2972140_2971001.
- H+ + NADH + Propanal ⇌ NAD + Optal in the cytosol. Propane-1,3-diol:NAD+ 1-oxidoreductase (EC 1.1.1.202), encoded by gnl_DSMZ_unitig_0_quiver_consensus_2963913_2965154 or gnl_DSMZ_unitig_0_quiver_consensus_2972140_2971001.
- NAD + Tyrosol ⇌ H+ + NADH + 4-Hydroxyphenylacetaldehyde in the cytosol. 4-Hydroxyphenylethanol:NAD+ oxidoreductase (EC 1.1.1.1), encoded by gnl_DSMZ_unitig_0_quiver_consensus_2972140_2971001.
- NAD + 5beta-Cholestane-3alpha,7alpha,26-triol ⇌ H+ + NADH + 3alpha,7alpha-Dihydroxy-5beta-cholestan-26-al in the cytosol. rxn03282 (EC 1.1.1.1), encoded by gnl_DSMZ_unitig_0_quiver_consensus_2972140_2971001.
- NAD + 3,4-Dihydroxyphenylethyleneglycol ⇌ H+ + NADH + 3,4-Dihydroxymandelaldehyde in the cytosol. 3,4-Dihydroxyphenylethyleneglycol:NAD+ oxidoreductase (EC 1.1.1.1), encoded by gnl_DSMZ_unitig_0_quiver_consensus_2972140_2971001.
- NAD + Isoamyl alcohol ⇌ H+ + NADH + 3-Methylbutanal in the cytosol. 3-Methylbutanol:NAD(P) oxidoreductase (EC 1.1.1.1), encoded by gnl_DSMZ_unitig_0_quiver_consensus_2972140_2971001.
- NAD + 1-Naphthalenemethanol ⇌ H+ + NADH + 1-Naphthaldehyde in the cytosol. 1-hydroxymethylnaphthalene:NAD+ oxidoreductase (EC 1.1.1.1), encoded by gnl_DSMZ_unitig_0_quiver_consensus_2972140_2971001.
- NAD + (2-Naphthyl)methanol ⇌ H+ + NADH + 2-Naphthaldehyde in the cytosol. (2-naphthyl)methanol:NAD+ oxidoreductase (EC 1.1.1.1), encoded by gnl_DSMZ_unitig_0_quiver_consensus_2972140_2971001.
- H+ + NADH + Chloral hydrate → H2O + NAD + Trichloroethanol in the cytosol. Trichloroethanol:NAD+ oxidoreductase (EC 1.1.1.1), encoded by gnl_DSMZ_unitig_0_quiver_consensus_2972140_2971001.
- H+ + NADH + Aldophosphamide ⇌ NAD + Alcophosphamide in the cytosol. alcophosphamide:NAD+ oxidoreductase (EC 1.1.1.1), encoded by gnl_DSMZ_unitig_0_quiver_consensus_2972140_2971001.
- NAD + 2-Phenyl-1,3-propanediol monocarbamate ⇌ H+ + NADH + 3-Carbamoyl-2-phenylpropionaldehyde in the cytosol. 2-phenyl-1,3-propanediol monocarbamate:NAD+ oxidoreductase (EC 1.1.1.1), encoded by gnl_DSMZ_unitig_0_quiver_consensus_2972140_2971001.
- NAD + 4-Hydroxy-5-phenyltetrahydro-1,3-oxazin-2-one ⇌ H+ + NADH + 5-Phenyl-1,3-oxazinane-2,4-dione in the cytosol. 4-hydroxy-5-phenyltetrahydro-1,3-oxazin-2-one:NAD+ oxidoreductase (EC 1.1.1.1), encoded by gnl_DSMZ_unitig_0_quiver_consensus_2972140_2971001.
- NAD + trans-3-Chloro-2-propene-1-ol ⇌ H+ + NADH + 3-Chloroallyl aldehyde in the cytosol. trans-3-Chloro-2-propene-1-ol:NAD+ oxidoreductase (EC 1.1.1.1), encoded by gnl_DSMZ_unitig_0_quiver_consensus_2972140_2971001.
- NAD + cis-3-Chloro-2-propene-1-ol ⇌ H+ + NADH + cis-3-Chloroallyl aldehyde in the cytosol. cis-3-Chloro-2-propene-1-ol:NAD+ oxidoreductase (EC 1.1.1.1), encoded by gnl_DSMZ_unitig_0_quiver_consensus_2972140_2971001.

Genes: gnl_DSMZ_unitig_0_quiver_consensus_539449_538238, gnl_DSMZ_unitig_0_quiver_consensus_2972140_2971001, gnl_DSMZ_unitig_0_quiver_consensus_3103275_3102448, gnl_DSMZ_unitig_0_quiver_consensus_3231170_3232030, gnl_DSMZ_unitig_0_quiver_consensus_2909720_2908761, gnl_DSMZ_unitig_0_quiver_consensus_2963913_2965154

Subsystem: L-phenylalanine degradation III